One subsystem of AGORA2 Staphylococcus epidermidis NIHLM008, a genome-scale metabolic model of Staphylococcus epidermidis NIHLM008, version 2.01: 36 reactions and 57 genes.

1. 1-Pyrroline-4-hydroxy-2-carboxylate aminohydrolase (decyclizing), EC 3.5.4.22
   1-Pyrroline-4-hydroxy-2-carboxylate + H2O + H+ ⇌ 2,5-Dioxopentanoate + Ammonium  (cytosol)
   Genes: HMPREF9977_RS10840

2. 5-deoxyadenosine nuclosidase
   5-Deoxyadenosine + H2O → 5-deoxyribose + Adenine  (cytosol)

3. acetylornithine transaminase, EC 2.6.1.11
   N(2)-acetyl-L-ornithine + 2-Oxoglutarate ⇌ 2-acetamido-5-oxopentanoate + L-glutamate  (cytosol)
   Genes: 979217.3.297_7.peg

4. ornithine transacetylase, EC 2.3.1.35
   N(2)-acetyl-L-ornithine + L-glutamate ⇌ N-acetyl-L-glutamate(2-) + Ornithine  (cytosol)
   Genes: 979217.3.1467_17.peg or 979217.3.1654_17.peg or 979217.3.1759_17.peg

5. acetylglutamate kinase, EC 2.7.2.8
   N-acetyl-L-glutamate(2-) + ATP → N-acetyl-L-gamma-glutamyl phosphate(3-) + ADP  (cytosol)
   Genes: 979217.3.298_19_1.peg

6. L-Arginine:glycine amidinotransferase
   4-Aminobutanoate + L-arginine ⇌ 4-Guanidinobutanoate + Ornithine  (cytosol)
   Genes: EQW00_RS05455 or HMPREF9977_RS10875

7. ornithine cyclodeaminase, EC 4.3.1.12
   Ornithine → Ammonium + L-proline  (cytosol)
   Genes: 979217.3.1169.peg

8. L-ProlineNADP+ 5-oxidoreductase, EC 1.5.1.2
   NADP+ + L-proline ⇌ 1-Pyrroline-5-carboxylate + 2 H+ + NADPH  (cytosol)
   Genes: proC or HMPREF9977_RS09620

9. L-ProlineNAD+ 5-Oxidoreductase, EC 1.5.1.2, 1.5.99.8
   NAD+ + L-proline → 1-Pyrroline-5-carboxylate + 2 H+ + NADH  (cytosol)
   Genes: HMPREF9977_RS09620 or proC

10. Proline Dehydrogenase, EC 1.5.-.-, 1.5.99.8
   FAD + L-proline → 1-Pyrroline-5-carboxylate + FADH2 + H+  (cytosol)
   Genes: HMPREF9977_RS10820

11. ornithine transaminase, EC 2.6.1.13
   2-Oxoglutarate + Ornithine → L-Glutamate 5-semialdehyde + L-glutamate  (cytosol)
   Genes: WP_002467857.1

12. Adenosylmethionine Decarboxylase, EC 4.1.1.50
   S-Adenosyl-L-methionine + H+ → S-Adenosylmethioninamine + CO2  (cytosol)

13. allophanate hydrolase, EC 3.5.1.54
   Allophanate + H2O + 3 H+ → 2 CO2 + 2 Ammonium  (cytosol)
   Genes: (pxpB or EQW00_RS10175 or EQW00_RS06230 or EQW00_RS10180) or ((HMPREF9977_RS10115 or HMPREF9977_RS06340) and (HMPREF9977_RS10120 or HMPREF9977_RS06335))

14. amidase, EC 3.5.1.4
   4-Guanidinobutanamide + H2O → 4-Guanidinobutanoate + Ammonium  (cytosol)
   Genes: HMPREF9977_RS00185

15. amidase, EC 3.5.1.4
   H2O + 2-Phenylacetamide → Ammonium + phenylacetate  (cytosol)
   Genes: HMPREF9977_RS00185

16. amidase, EC 3.5.1.4
   Acetamide + H2O → Acetate + Ammonium  (cytosol)
   Genes: HMPREF9977_RS00185

17. amidase, EC 3.5.1.4
   Acrylamide + H2O → acrylate + Ammonium  (cytosol)
   Genes: HMPREF9977_RS00185

18. Arginine deiminase, EC 3.5.3.6
   L-arginine + H2O → L-citrulline + Ammonium  (cytosol)
   Genes: (arcA or HMPREF9977_RS02345 or arcA or HMPREF9977_RS03170) or (HMPREF9977_RS03170 or arcA or HMPREF9977_RS02345 or arcA)

19. arginine decarboxylase, EC 4.1.1.19
   L-arginine + H+ → agmatinium(2+) + CO2  (cytosol)
   Genes: HMPREF9977_RS00600

20. ATP:agmatine N4-phosphotransferase
   agmatinium(2+) + ATP ⇌ ADP + 2 H+ + N4-Phosphoagmatine  (cytosol)
   Genes: HMPREF9977_RS05375

21. Carbamate kinase, EC 2.7.2.2
   ATP + CO2 + Ammonium ⇌ ADP + Carbamoyl phosphate + 2 H+  (cytosol)
   Genes: arcC or HMPREF9977_RS02325 or HMPREF9977_RS02715 or WP_000036757.1

22. N-acetylornithine carbamoyltransferase, EC 2.1.3.9
   N(2)-acetyl-L-ornithine + Carbamoyl phosphate → N-Acetyl-L-citrulline + phosphate  (cytosol)
   Genes: HMPREF9977_RS08860 or WP_002502418.1

23. Creatinine iminohydrolase
   creatinine + H2O + H+ ⇌ N-Methylhydantoin + Ammonium  (cytosol)
   Genes: HMPREF9977_RS10830

24. L-Erythro-4-Hydroxyglutamate:2-Oxoglutarate Aminotransferase, EC 2.6.1.1
   2-Oxoglutarate + erythro-4-hydroxy-L-glutamate(1-) → 4-hydroxy-2-oxoglutarate(2-) + L-glutamate  (cytosol)
   Genes: HMPREF9977_RS00220

25. gamma-glutamyl-gamma aminobutyric acid dehydrogenase, EC 1.2.1.-
   gamma-glutamyl-gamma-butyraldehyde + H2O + NADP+ ⇌ gamma-glutamyl-gamma aminobutyric acid + 2 H+ + NADPH  (cytosol)
   Genes: WP_002502405.1 or HMPREF9977_RS09100

26. Gamma-glutamyl-gamma aminobutyric acid dehydrogenase, NAD, EC 1.2.1.-
   gamma-glutamyl-gamma-butyraldehyde + H2O + NAD+ ⇌ gamma-glutamyl-gamma aminobutyric acid + 2 H+ + NADH  (cytosol)
   Genes: HMPREF9977_RS09100 or WP_002502405.1

27. methylthioadenosine nucleosidase, EC 3.2.2.16
   5-Methylthioadenosine + H2O → 5-Methylthio-D-ribose + Adenine  (cytosol)
   Genes: HMPREF9977_RS10090 and HMPREF9977_RS10090

28. Nitric Oxide Synthase (Intermediate Forming), EC 1.14.13.39
   L-arginine + H+ + NADPH + O2 → H2O + NADP+ + N-(omega)-Hydroxyarginine  (cytosol)
   Genes: HMPREF9977_RS00320

29. N-(omega)-Hydroxyarginine,NADPH:oxygen oxidoreductase (nitric-oxide-forming), EC 1.14.13.165
   NADPH + 2 N-(omega)-Hydroxyarginine + 2 O2 → 2 L-citrulline + 2 H2O + H+ + NADP+ + 2 Nitric oxide  (cytosol)
   Genes: HMPREF9977_RS00320

30. Proline dehydrogenase (trans-4-Hydroxy-L-proline), EC 1.5.99.8
   trans-4-hydroxy-L-proline + FAD ⇌ L-1-Pyrroline-3-hydroxy-5-carboxylate + FADH2 + H+  (cytosol)
   Genes: HMPREF9977_RS10820 or HMPREF9977_RS04725

31. Spermidine:putrescine 4-aminobutyltransferase
   Putrescine + Spermidine ⇌ trimethylenediaminium + Homospermidine  (cytosol)
   Genes: HMPREF9977_RS01815 or EQW00_RS11640 or WP_001831348.1

32. Putrescine:putrescine 4-aminobutyltransferase (ammonia-forming)
   2 Putrescine ⇌ Homospermidine + Ammonium  (cytosol)
   Genes: EQW00_RS11640 or WP_001831348.1 or HMPREF9977_RS01815

33. Succinylarginine dihydrolase, EC 2.6.1.69
   2 H2O + 2 H+ + N2-Succinyl-L-arginine → CO2 + 2 Ammonium + N2-Succinyl-L-ornithine  (cytosol)
   Genes: arcA or arcA or HMPREF9977_RS02345 or HMPREF9977_RS03170

34. Spermidine acetyltransferase, EC 2.3.1.57
   Acetyl-CoA + Spermidine → N(1)-acetylspermidinium(2+) + CoA + H+  (cytosol)
   Genes: WP_001832188.1 or WP_000776433.1 or HMPREF9977_RS02290 or HMPREF9977_RS00595

35. Spermidine acetyltransferase (N8), EC 2.3.1.57, 2.6.1.29
   Acetyl-CoA + Spermidine → CoA + H+ + N(8)-acetylspermidinium(2+)  (cytosol)
   Genes: WP_001832188.1 or HMPREF9977_RS00595 or HMPREF9977_RS02290 or WP_000776433.1

36. urease, EC 3.5.1.5
   H2O + 2 H+ + Urea → CO2 + 2 Ammonium  (cytosol)
   Genes: (HMPREF9977_RS04785 and HMPREF9977_RS04790 and HMPREF9977_RS04780) or ((HMPREF9977_RS04770 or WP_002473888.1) and (HMPREF9977_RS04765 or WP_002502550.1) and HMPREF9977_RS04760 and (WP_002502549.1 or HMPREF9977_RS04775))

Subsystem: Arginine and proline metabolism